Valine, leucine and isoleucine biosynthesis in an organism or community that the file does not name
Subsystem of bin76.mdl (vicru93/Community-scale-metabolic-modelling-in-AD), a genome-scale metabolic model of an organism or community that the file does not name. It holds 8 reactions and 4 genes.
The model file names no subsystems; reactions are grouped by the subsystem or pathway that their identifiers have in BiGG, VMH, KEGG or MetaCyc, so a group may be only a fragment of its pathway.

1. acetyl-CoA:3-methyl-2-oxobutanoate C-acetyltransferase (thioester-hydrolysing, carboxymethyl-forming), EC 2.3.3.13, 4.1.3.12
   H2O + Acetyl-CoA + 3-Methyl-2-oxobutanoate -> CoA + H+ + 2-Isopropylmalate  (cytosol)
   Genes: bin76.fa_assembly.RAST.CDS.538_mRNA and bin76.fa_assembly.RAST.CDS.538

2. 2-Isopropylmalate hydro-lyase, EC 4.2.1.33
   2-Isopropylmalate <-> H2O + 2-Isopropylmaleate  (cytosol)
   Genes: bin76.fa_assembly.RAST.CDS.539 and bin76.fa_assembly.RAST.CDS.539_mRNA

3. 3-Isopropylmalate hydro-lyase, EC 4.2.1.33
   3-Isopropylmalate <-> H2O + 2-Isopropylmaleate  (cytosol)
   Genes: bin76.fa_assembly.RAST.CDS.539 and bin76.fa_assembly.RAST.CDS.539_mRNA

4. (S)-2-Aceto-2-hydroxybutanoate:NADP+ oxidoreductase (isomerizing), EC 5.4.99.3, 1.1.1.86
   2-Aceto-2-hydroxybutanoate -> (R)-3-Hydroxy-3-methyl-2-oxopentanoate  (cytosol)

5. (R)-2,3-Dihydroxy-3-methylpentanoate:NADP+ oxidoreductase (isomerizing), EC 1.1.1.86
   NADPH + H+ + (R)-3-Hydroxy-3-methyl-2-oxopentanoate -> 2,3-Dihydroxy-3-methylvalerate + NADP  (cytosol)

6. (R)-2,3-Dihydroxy-3-methylpentanoate hydro-lyase, EC 4.2.1.9
   2,3-Dihydroxy-3-methylvalerate -> H2O + 3MOP  (cytosol)

7. 3-Isopropylmalate:NAD+ oxidoreductase, EC 1.1.1.85
   NAD + 3-Isopropylmalate -> NADH + H+ + 2-isopropyl-3-oxosuccinate  (cytosol)

8. 2-Oxo-4-methyl-3-carboxypentanoate decarboxylation
   H+ + 2-isopropyl-3-oxosuccinate -> CO2 + 4MOP  (cytosol)